Lreu_ca_gp_0531 (Lactobacillus_reuteri_MM41A_GEM): Purine metabolism
Organism: Limosilactobacillus reuteri
4 reactions and 2 genes.
The model file names no subsystems; reactions are grouped by the subsystem or pathway that their identifiers have in BiGG, VMH, KEGG or MetaCyc, so a group may be only a fragment of its pathway.

reaction | equation | compartment | EC | gene rule | PMID
Allantoin transport in via proton symport | Allantoin [extracellular space] + H+ [extracellular space] ⇌ Allantoin [cytosol] + H+ [cytosol] | several | - | - | -
Deoxyadenosine kinase | ATP + Deoxyadenosine → ADP + DAMP + H+ | cytosol | 2.7.1.145, 2.7.1.74, 2.7.1.76 | G_MBLCLPDI_01425 | -
Deoxyguanosine kinase | ATP + Deoxyguanosine → ADP + DGMP + H+ | cytosol | 2.7.1.113, 2.7.1.145, 2.7.1.74 | - | -
Nucleoside diphosphate kinase  ATPIDP | ATP + IDP → ADP + ITP | cytosol | 2.7.4.6 | G_MBLCLPDI_00219 | -